Pantothenate and CoA biosynthesis in Staphylococcus aureus (strain Newman)
Subsystem of Path2Models BMID000000141319, a genome-scale metabolic model of Staphylococcus aureus (strain Newman). It holds 19 reactions and 15 genes.
The model assigns no subsystems; reactions are grouped by the KEGG pathway of their KEGG reaction, so a group may be only a fragment of its pathway. Arrows are two-way because the pipeline did not curate directions.

reaction | equation | compartment | EC | gene rule | PMID
MNXR392_i: pyruvate:pyruvate acetaldehydetransferase (decarboxylating) | H(+) + 2 pyruvate <=> CO(2) + 2-acetyllactate | intracellular | 2.2.1.6, 4.1.3.18 | NWMN_1961 or NWMN_2111 | -
MNXR3145_i: 2,3-Dihydroxy-3-methylbutanoate:NADP+ oxidoreductase (isomerizing) | H(+) + 2-acetyllactate + NADPH <=> NADP(+) + 2,3-dihydroxy-3-methylbutanoate | intracellular | 1.1.1.86 | NWMN_1962 | -
MNXR1535_i: 2,3-Dihydroxy-3-methylbutanoate hydro-lyase | 2,3-dihydroxy-3-methylbutanoate <=> H2O + 3-methyl-2-oxobutanoate | intracellular | 4.2.1.9 | NWMN_1960 | -
MNXR32586_i: L-Valine:2-oxoglutarate aminotransferase | 3-methyl-2-oxobutanoate + L-glutamate <=> L-valine zwitterion + 2-oxoglutarate | intracellular | 2.6.1.42, 2.6.1.6 | NWMN_0516 | -
MNXR3626_i: 5,10-Methylenetetrahydrofolate:3-methyl-2-oxobutanoate hydroxymethyltransferase | (6R)-5,10-methylenetetrahydrofolate + H2O + 3-methyl-2-oxobutanoate <=> (6S)-5,6,7,8-tetrahydrofolate + 2-dehydropantoate | intracellular | 2.1.2.11 | NWMN_2496 | -
MNXR1788_i: (R)-Pantoate:NADP+ 2-oxidoreductase | H(+) + NADPH + 2-dehydropantoate <=> NADP(+) + (R)-pantoate | intracellular | 1.1.1.169 | NWMN_2342 or NWMN_2497 | -
MNXR4088_i: (R)-Pantoate:beta-alanine ligase (AMP-forming) | H(+) + diphosphate(3-) + AMP + (R)-pantothenate <=> beta-alanine zwitterion + ATP + (R)-pantoate | intracellular | 6.3.2.1 | NWMN_2495 | -
MNXR855_i: L-aspartate 1-carboxy-lyase (beta-alanine-forming) | H(+) + L-aspartate(1-) <=> CO(2) + beta-alanine zwitterion | intracellular | 4.1.1.11, 4.1.1.15 | NWMN_2494 | -
MNXR6078_i: Pantothenate amidohydrolase | H2O + (R)-pantothenate <=> beta-alanine zwitterion + (R)-pantoate | intracellular | 3.5.1.22 | NWMN_2495 | -
MNXR4382_i: N-[(R)-4'-Phosphopantothenoyl]-L-cysteine carboxy-lyase | H(+) + N-[(R)-4-phosphonatopantothenoyl]-L-cysteinate <=> CO(2) + D-pantetheine 4'-phosphate | intracellular | 4.1.1.36 | NWMN_1121 | -
MNXR5843_i: ATP:pantothenate 4'-phosphotransferase | H(+) + D-pantetheine 4'-phosphate + ADP <=> pantetheine + ATP | intracellular | 2.7.1.33, 2.7.1.34 | NWMN_2034 | -
MNXR4514_i: ATP:pantetheine-4'-phosphate adenylyltransferase | H(+) + ATP + D-pantetheine 4'-phosphate <=> diphosphate(3-) + 3'-dephospho-CoA(2-) | intracellular | 2.7.7.3 | NWMN_0988 | -
MNXR1772_i: ATP:dephospho-CoA 3'-phosphotransferase | H(+) + CoA + ADP <=> ATP + 3'-dephospho-CoA(2-) | intracellular | 2.7.1.24 | NWMN_1581 | -
MNXR1773_i: Dephospho-CoA nucleotidohydrolase | H2O + 3'-dephospho-CoA(2-) <=> 2 H(+) + AMP + D-pantetheine 4'-phosphate | intracellular | 3.6.1.9 | NWMN_0988 | -
MNXR4401_i: (R)-4'-Phosphopantothenate:L-cysteine ligase | H(+) + diphosphate(3-) + AMP + N-[(R)-4-phosphonatopantothenoyl]-L-cysteinate <=> ATP + (R)-4'-phosphopantothenate + L-cysteine zwitterion | intracellular | 6.3.2.5 | NWMN_1121 | -
MNXR4400_i: (R)-4'-Phosphopantothenate:L-cysteine ligase | (R)-4'-phosphopantothenate + L-cysteine zwitterion + CTP(3-) <=> H(+) + diphosphate(3-) + CMP + N-[(R)-4-phosphonatopantothenoyl]-L-cysteinate | intracellular | 6.3.2.5 | NWMN_1121 | -
MNXR15661_i: ATP:pantothenate 4'-phosphotransferase | H(+) + N-[(R)-4-phosphonatopantothenoyl]-L-cysteinate + ADP <=> ATP + N-[(R)-pantothenoyl]-L-cysteinate | intracellular | 2.7.1.33 | NWMN_2034 | -
MNXR4362_i: ATP:pantothenate 4'-phosphotransferase | H(+) + (R)-4'-phosphopantothenate + ADP <=> ATP + (R)-pantothenate | intracellular | 2.7.1.33 | NWMN_2034 | -
MNXR35618_i: CoA:apo-[acyl-carrier-protein] pantetheinephosphotransferase | CoA + apo-[acyl-carrier protein] <=> adenosine 3',5'-bisphosphate + holo-[acyl-carrier protein] | intracellular | 2.7.8.-, 2.7.8.7 | NWMN_1976 | -